Aminobenzoate degradation in Prevotella bryantii C21a
Subsystem of AGORA2 Prevotella bryantii C21a, a genome-scale metabolic model of Prevotella bryantii C21a, version 2.01. It holds 3 reactions and 3 genes.
Reactions are grouped by the subsystem they have in other AGORA2 strains.

- 4-hydroxybenzoate + H+ <=> CO2 + Phenol in the cytoplasm. 4 hydroxybenzoate carboxy lyase phenol forming, encoded by g.208709.CDS.1872.
- 4-nitrophenyl phosphate(2-) + H2O => H+ + phosphate + 4-Hydroxynitrobenzene, p-Nitrophenol in the cytoplasm. 4-Nitrophenyl phosphate phosphohydrolase (EC 3.1.3.1, 3.1.3.2, 3.1.3.41), encoded by g.208709.CDS.368.
- Benzamide + H2O => benzoate + Ammonium in the cytoplasm. Acylamide aminohydrolase (EC 3.5.1.4), encoded by g.208709.CDS.2479.

Genes: g.208709.CDS.1872, g.208709.CDS.368, g.208709.CDS.2479